Amino sugar and nucleotide sugar metabolism in Lactobacillus johnsonii
Subsystem of Lactobacillus johnsonii strain UBA1155 (Tjmoutinho/Lactobacillus), a genome-scale metabolic model of Lactobacillus johnsonii. It holds 14 reactions and 12 genes.
The model file names no subsystems; reactions are grouped by the subsystem or pathway that their identifiers have in BiGG, VMH, KEGG or MetaCyc, so a group may be only a fragment of its pathway.

1. CDP-3,6-dideoxy-D-glucose 2-epimerase (rxn02975_c), EC 5.1.3.10
   CDPparatose <=> CDPtyvelose  (cytosol)
   Genes: 33959_._345_._peg_._953

2. N-Acetyl-D-glucosamine-6-phosphate amidohydrolase (rxn01484_c), EC 3.5.1.25
   H2O + N-Acetyl-D-glucosamine 6-phosphate <=> Acetate + D-Glucosamine phosphate  (cytosol)
   Genes: 33959_._345_._peg_._455

3. D-glucosamine-6-phosphate aminohydrolase (ketol isomerizing) (rxn00552_c), EC 3.5.99.6
   H2O + D-Glucosamine phosphate => NH3 + D-fructose-6-phosphate  (cytosol)
   Genes: 33959_._345_._peg_._867

4. D-Glucosamine 1-phosphate 1,6-phosphomutase (rxn01485_c), EC 5.4.2.10
   D-Glucosamine1-phosphate <=> D-Glucosamine phosphate  (cytosol)
   Genes: 33959_._345_._peg_._239

5. N-Acetyl-D-glucosamine 6-phosphate 2-epimerase (rxn01506_c), EC 5.1.3.9
   N-Acetyl-D-glucosamine 6-phosphate <=> N-Acetylmannosamine 6-phosphate  (cytosol)
   Genes: 33959_._345_._peg_._204

6. ATP:N-acyl-D-mannosamine 6-phosphotransferase (rxn01951_c), EC 2.7.1.60
   ATP + N-Acetyl-D-mannosamine <=> ADP + H+ + N-Acetylmannosamine 6-phosphate  (cytosol)
   Genes: 33959_._345_._peg_._369

7. UDP-N-acetylmuramate:NADP+ oxidoreductase (rxn02285_c), EC 1.1.1.158, 1.3.1.98
   NADP + UDP-MurNAc <=> NADPH + H+ + UDP-N-acetylglucosamine enolpyruvate  (cytosol)
   Genes: 33959_._345_._peg_._232

8. Phosphoenolpyruvate:UDP-N-acetyl-D-glucosamine 1-carboxyvinyl-transferase (rxn00461_c), EC 2.5.1.7
   UDP-N-acetylglucosamine + Phosphoenolpyruvate <=> Phosphate + UDP-N-acetylglucosamine enolpyruvate  (cytosol)
   Genes: 33959_._345_._peg_._340

9. Acetyl-CoA:D-glucosamine-1-phosphate N-acetyltransferase (rxn03638_c), EC 2.3.1.157
   Acetyl-CoA + D-Glucosamine1-phosphate => CoA + H+ + N-Acetyl-D-glucosamine1-phosphate  (cytosol)
   Genes: 33959_._345_._peg_._356 and 33959_._345_._peg_._356

10. UTP:N-acetyl-alpha-D-glucosamine-1-phosphate uridylyltransferase (rxn00293_c), EC 2.7.7.23
   UTP + N-Acetyl-D-glucosamine1-phosphate <=> PPi + UDP-N-acetylglucosamine  (cytosol)
   Genes: 33959_._345_._peg_._356 and 33959_._345_._peg_._356

11. UDP-N-acetyl-D-glucosamine 2-epimerase (rxn00292_c), EC 3.2.1.183, 5.1.3.14
   H2O + UDP-N-acetylglucosamine => UDP + N-Acetyl-D-mannosamine  (cytosol)
   Genes: 33959_._345_._peg_._953

12. UDP-N-acetyl-D-glucosamine 4-epimerase (rxn00295_c), EC 5.1.3.2, 5.1.3.7
   UDP-N-acetylglucosamine <=> UDP-N-acetyl-D-galactosamine  (cytosol)
   Genes: 33959_._345_._peg_._1100 or 33959_._345_._peg_._1288

13. UDP-N-acetyl-D-glucosamine 2-epimerase (rxn00297_c), EC 5.1.3.14
   UDP-N-acetylglucosamine <=> UDP-N-acetyl-D-mannosamine  (cytosol)
   Genes: 33959_._345_._peg_._953

14. ATP:D-galacturonate 1-phosphotransferase (rxn01455_c), EC 2.7.1.44
   ATP + D-Galacturonate <=> ADP + H+ + D-Galacturonate 1-phosphate  (cytosol)
   Genes: 33959_._345_._peg_._1778

Genes: 33959_._345_._peg_._953, 33959_._345_._peg_._1100, 33959_._345_._peg_._1288, 33959_._345_._peg_._455, 33959_._345_._peg_._369, 33959_._345_._peg_._867, 33959_._345_._peg_._204, 33959_._345_._peg_._232, 33959_._345_._peg_._340, 33959_._345_._peg_._356, 33959_._345_._peg_._1778, 33959_._345_._peg_._239